One subsystem of NP_bin_48_pep (JianfengLiu1/Biohydrogen_GEMs_iMeta), a genome-scale metabolic model of an organism or community that the file does not name: 7 reactions.
The model file names no subsystems; reactions are grouped by the subsystem or pathway that their identifiers have in BiGG, VMH, KEGG or MetaCyc, so a group may be only a fragment of its pathway.

1. Phosphoribosylpyrophosphate synthetase, EC 2.7.6.1
   ATP + Alpha-D-Ribose 5-phosphate <-> AMP + H+ + 5-Phospho-alpha-D-ribose 1-diphosphate  (cytosol)
   MetaNetX MNXR103215

2. ATP phosphoribosyltransferase, EC 2.4.2.17
   ATP + 5-Phospho-alpha-D-ribose 1-diphosphate -> 1-(5-Phosphoribosyl)-ATP + Diphosphate  (cytosol)
   Rhea http://identifiers.org/rhea/18473,http://identifiers.org/rhea/18474,http://identifiers.org/rhea/18475,http://identifiers.org/rhea/18476

3. 1-(5-phosphoribosyl)-5-[(5-phosphoribosylamino)methylideneamino)imidazole-4-carboxamide isomerase, EC 5.3.1.16
   1-(5-Phosphoribosyl)-5-[(5-phosphoribosylamino)methylideneamino]imidazole-4-carboxamide <-> 5-[(5-phospho-1-deoxyribulos-1-ylamino)methylideneamino]-1-(5-phosphoribosyl)imidazole-4-carboxamide  (cytosol)
   Rhea http://identifiers.org/rhea/15469,http://identifiers.org/rhea/15470,http://identifiers.org/rhea/15471,http://identifiers.org/rhea/15472

4. Imidazole-glycerol-3-phosphate synthase, EC 2.4.2.-, 4.1.3.-, 4.3.2.
   5-[(5-phospho-1-deoxyribulos-1-ylamino)methylideneamino]-1-(5-phosphoribosyl)imidazole-4-carboxamide + L-Glutamine -> 5-Amino-1-(5-Phospho-D-ribosyl)imidazole-4-carboxamide + D-erythro-1-(Imidazol-4-yl)glycerol 3-phosphate + L-Glutamate + H+  (cytosol)
   Rhea http://identifiers.org/rhea/24793,http://identifiers.org/rhea/24794,http://identifiers.org/rhea/24795,http://identifiers.org/rhea/24796

5. Histidinol-phosphate transaminase, EC 2.6.1.9
   3-(Imidazol-4-yl)-2-oxopropyl phosphate + L-Glutamate -> L-Histidinol phosphate + 2-Oxoglutarate  (cytosol)
   Rhea http://identifiers.org/rhea/23744,http://identifiers.org/rhea/23745,http://identifiers.org/rhea/23746,http://identifiers.org/rhea/23747

6. Histidinol-phosphatase, cytosol, EC 3.1.3.15
   H2O + H+ + L-Histidinol phosphate -> L-Histidinol + Phosphate  (cytosol)
   Rhea http://identifiers.org/rhea/14465,http://identifiers.org/rhea/14466,http://identifiers.org/rhea/14467,http://identifiers.org/rhea/14468

7. Histidinol dehydrogenase, EC 1.1.1.23
   L-Histidinol + H2O + 2 NAD+ -> 3 H+ + L-Histidine + 2 NADH  (cytosol)
   Rhea http://identifiers.org/rhea/20641,http://identifiers.org/rhea/20642,http://identifiers.org/rhea/20643,http://identifiers.org/rhea/20644

Subsystem: Histidine metabolism